One subsystem of metacyc_16_0_correct_with_REVERSE (sthiele/pyasp), a genome-scale metabolic model of an organism or community that the file does not name: 4 reactions.
The model file names no subsystems; reactions are grouped by the subsystem or pathway that their identifiers have in BiGG, VMH, KEGG or MetaCyc, so a group may be only a fragment of its pathway.

reaction | equation | compartment | EC | gene rule | PMID
cyclodextrin glucanotransferase | starch: → a cyclodextrin: | CCO-EXTRACELLULAR | - | - | -
cyclodextrinase | H2O: H2O + a cyclodextrin: → a maltodextrin: | CCO-CYTOSOL | - | - | -
RXN-12171 | a maltodextrin: + phosphate: HO4P ⇌ a maltodextrin: + alpha-D-glucose 1-phosphate: C6H11O9P | CCO-CYTOSOL | - | - | -
1,4-alpha-D-Glucan:orthophosphate alpha-D-glucosyltransferase | a long-linear glucan: + phosphate: HO4P → a long-linear glucan: + alpha-D-glucose 1-phosphate: C6H11O9P | CCO-CYTOSOL | - | - | -

Subsystem: starch degradation III